# Lysine biosynthesis - Helicobacter pylori HPAG1
KEGG pathway hpa00300
Organism: Helicobacter pylori HPAG1 (Prokaryotes > Bacteria > Campylobacterota > Helicobacter)
Genes are placed on KEGG's reference pathway by orthology. The organism may not use every step.
Class: Metabolism > Amino acid metabolism

Lysine biosynthesis, succinyl-DAP pathway, aspartate => lysine (module M00016, partly present)
(1) L-Aspartate => 4-Phospho-L-aspartate. ATP + L-Aspartate <=> ADP + 4-Phospho-L-aspartate (R00480, EC 2.7.2.4). Catalysed by aspartate kinase: HPAG1_1171.
(2) 4-Phospho-L-aspartate => L-Aspartate 4-semialdehyde. L-Aspartate 4-semialdehyde + Orthophosphate + NADP+ <=> 4-Phospho-L-aspartate + NADPH + H+ (R02291, EC 1.2.1.11). Catalysed by aspartate-semialdehyde dehydrogenase: HPAG1_1130.
(3) L-Aspartate 4-semialdehyde => (2S,4S)-4-Hydroxy-2,3,4,5-tetrahydrodipicolinate. L-Aspartate 4-semialdehyde + Pyruvate <=> (2S,4S)-4-Hydroxy-2,3,4,5-tetrahydrodipicolinate + H2O (R10147, EC 4.3.3.7). Catalysed by 4-hydroxy-tetrahydrodipicolinate synthase: HPAG1_0433.
(4) (2S,4S)-4-Hydroxy-2,3,4,5-tetrahydrodipicolinate => 2,3,4,5-Tetrahydrodipicolinate. 2,3,4,5-Tetrahydrodipicolinate + NAD+ + H2O <=> (2S,4S)-4-Hydroxy-2,3,4,5-tetrahydrodipicolinate + NADH + H+ (R04198, EC 1.17.1.8). Catalysed by 4-hydroxy-tetrahydrodipicolinate reductase: HPAG1_0484. Alternatively: 2,3,4,5-Tetrahydrodipicolinate + NADP+ + H2O <=> (2S,4S)-4-Hydroxy-2,3,4,5-tetrahydrodipicolinate + NADPH + H+ (R04199, EC 1.17.1.8). Catalysed by 4-hydroxy-tetrahydrodipicolinate reductase: HPAG1_0484.
(5) 2,3,4,5-Tetrahydrodipicolinate => N-Succinyl-2-L-amino-6-oxoheptanedioate. Succinyl-CoA + 2,3,4,5-Tetrahydrodipicolinate + H2O <=> CoA + N-Succinyl-2-L-amino-6-oxoheptanedioate (R04365, EC 2.3.1.117). Catalysed by 2,3,4,5-tetrahydropyridine-2,6-dicarboxylate N-succinyltransferase: HPAG1_0609.
(6) N-Succinyl-2-L-amino-6-oxoheptanedioate <=> N-Succinyl-LL-2,6-diaminoheptanedioate. Reaction R04475. No gene is listed for this step.
(7) N-Succinyl-LL-2,6-diaminoheptanedioate => LL-2,6-Diaminoheptanedioate. N-Succinyl-LL-2,6-diaminoheptanedioate + H2O <=> Succinate + LL-2,6-Diaminoheptanedioate (R02734, EC 3.5.1.18). Catalysed by succinyl-diaminopimelate desuccinylase: HPAG1_0213.
(8) LL-2,6-Diaminoheptanedioate <=> meso-2,6-Diaminoheptanedioate (R02735, EC 5.1.1.7). Catalysed by diaminopimelate epimerase: HPAG1_0545.
(9) meso-2,6-Diaminoheptanedioate => L-Lysine. meso-2,6-Diaminoheptanedioate <=> L-Lysine + CO2 (R00451, EC 4.1.1.20). Catalysed by diaminopimelate decarboxylase: HPAG1_0292.

Further reactions
  meso-2,6-Diaminoheptanedioate => UDP-N-acetylmuramoyl-L-alanyl-gamma-D-glutamyl-meso-2,6-diaminopimelate. ATP + UDP-N-acetylmuramoyl-L-alanyl-D-glutamate + meso-2,6-Diaminoheptanedioate <=> ADP + Orthophosphate + UDP-N-acetylmuramoyl-L-alanyl-gamma-D-glutamyl-meso-2,6-diaminopimelate (R02788, EC 6.3.2.13). Catalysed by UDP-N-acetylmuramoyl-L-alanyl-D-glutamate--2,6-diaminopimelate ligase: HPAG1_1419.
  UDP-N-acetylmuramoyl-L-alanyl-gamma-D-glutamyl-meso-2,6-diaminopimelate => UDP-N-acetylmuramoyl-L-alanyl-D-glutamyl-6-carboxy-L-lysyl-D-alanyl-D-alanine. ATP + UDP-N-acetylmuramoyl-L-alanyl-gamma-D-glutamyl-meso-2,6-diaminopimelate + D-Alanyl-D-alanine <=> ADP + Orthophosphate + UDP-N-acetylmuramoyl-L-alanyl-D-glutamyl-6-carboxy-L-lysyl-D-alanyl-D-alanine (R04617, EC 6.3.2.10). Catalysed by UDP-N-acetylmuramoyl-tripeptide--D-alanyl-D-alanine ligase: HPAG1_0724.
  L-Homoserine <=> L-Aspartate 4-semialdehyde. L-Homoserine + NAD+ <=> L-Aspartate 4-semialdehyde + NADH + H+ (R01773, EC 1.1.1.3). Catalysed by homoserine dehydrogenase: HPAG1_0808.
  L-Homoserine <=> L-Aspartate 4-semialdehyde. L-Homoserine + NADP+ <=> L-Aspartate 4-semialdehyde + NADPH + H+ (R01775, EC 1.1.1.3). Catalysed by homoserine dehydrogenase: HPAG1_0808.
